Carnobacterium_maltaromaticum_A35_bc79_testmultiplegenomes (TheMEMOLab/SalmonMicrobialGenomeAtlas_SMGA): Valine, leucine and isoleucine biosynthesis
Organism: Carnobacterium maltaromaticum
10 reactions and 12 genes.
The model file names no subsystems; reactions are grouped by the subsystem or pathway that their identifiers have in BiGG, VMH, KEGG or MetaCyc, so a group may be only a fragment of its pathway.

reaction | equation | compartment | EC | gene rule | PMID
R_rxn00735: 2R 3S 3 methylmalate NAD plus oxidoreductase | CO2 + NADH + 2-Oxobutanoate ⇌ NAD+ + D-erythro-3-Methylmalate | cytosol | 1.1.1.85 | Carnobacterium_maltaromaticum_A35_bc79__testmultiplegenomes.RAST.CDS.4266 | -
R_rxn00902: acetyl CoA 3 methyl 2 oxobutanoate C acetyltransferase thioester hydrolysing carboxymethyl forming | H2O + Acetyl-CoA + 3-Methyl-2-oxobutanoate → H+ + CoA + 3-Carboxy-3-hydroxy-4-methylpentanoate | cytosol | 2.3.3.13, 4.1.3.12 | Carnobacterium_maltaromaticum_A35_bc79__testmultiplegenomes.RAST.CDS.4269 or Carnobacterium_maltaromaticum_A35_bc79__testmultiplegenomes.RAST.CDS.4267 or Carnobacterium_maltaromaticum_A35_bc79__testmultiplegenomes.RAST.CDS.4268 | -
R_rxn02789: 2 Isopropylmalate hydro lyase | 3-Carboxy-3-hydroxy-4-methylpentanoate ⇌ H2O + 2-Isopropylmaleate | cytosol | 4.2.1.33 | Carnobacterium_maltaromaticum_A35_bc79__testmultiplegenomes.RAST.CDS.4264 or (Carnobacterium_maltaromaticum_A35_bc79__testmultiplegenomes.RAST.CDS.4265 and Carnobacterium_maltaromaticum_A35_bc79__testmultiplegenomes.RAST.CDS.4264) or Carnobacterium_maltaromaticum_A35_bc79__testmultiplegenomes.RAST.CDS.4265 | -
R_rxn02811: 3 Isopropylmalate hydro lyase | 3-Carboxy-2-hydroxy-4-methylpentanoate ⇌ H2O + 2-Isopropylmaleate | cytosol | 4.2.1.33 | Carnobacterium_maltaromaticum_A35_bc79__testmultiplegenomes.RAST.CDS.4264 or (Carnobacterium_maltaromaticum_A35_bc79__testmultiplegenomes.RAST.CDS.4265 and Carnobacterium_maltaromaticum_A35_bc79__testmultiplegenomes.RAST.CDS.4264) or Carnobacterium_maltaromaticum_A35_bc79__testmultiplegenomes.RAST.CDS.4265 | -
R_rxn03062: 3 Isopropylmalate NAD plus oxidoreductase | NAD+ + 3-Carboxy-2-hydroxy-4-methylpentanoate ⇌ H+ + NADH + 3-Carboxy-4-methyl-2-oxopentanoate | cytosol | 1.1.1.85 | Carnobacterium_maltaromaticum_A35_bc79__testmultiplegenomes.RAST.CDS.4266 | -
R_rxn01208: R01652 | H+ + 3-Carboxy-4-methyl-2-oxopentanoate → CO2 + 4-Methyl-2-oxopentanoate | cytosol | - | unknown gene | -
R_rxn03068: 2 3 Dihydroxy 3 methylbutanoate NADP plus oxidoreductase isomerizing | NADP+ + (R)-2,3-Dihydroxy-3-methylbutanoate ⇌ H+ + NADPH + 2-Oxo-3-hydroxyisovalerate | cytosol | 1.1.1.86 | Carnobacterium_maltaromaticum_A35_bc79__testmultiplegenomes.RAST.CDS.4270 | -
R_rxn03435: 2 3 Dihydroxy 3 methylpentanoate NADP plus oxidoreductase isomerizing | NADP+ + (R)-2,3-Dihydroxy-3-methylpentanoate ⇌ H+ + NADPH + (R)-3-Hydroxy-3-methyl-2-oxopentanoate | cytosol | 1.1.1.86 | Carnobacterium_maltaromaticum_A35_bc79__testmultiplegenomes.RAST.CDS.4270 | -
R_rxn03437: 2 3 Dihydroxy 3 methylpentanoate hydro lyase | (R)-2,3-Dihydroxy-3-methylpentanoate → H2O + (S)-3-Methyl-2-oxopentanoate | cytosol | 4.2.1.9 | Carnobacterium_maltaromaticum_A35_bc79__testmultiplegenomes.RAST.CDS.4274 | -
R_rxn08043: pyruvate 2 oxobutanoate acetaldehydetransferase decarboxylating | H+ + Pyruvate + 2-Oxobutanoate → CO2 + (S)-2-Aceto-2-hydroxybutanoate | cytosol | 2.2.1.6 | Carnobacterium_maltaromaticum_A35_bc79__testmultiplegenomes.RAST.CDS.1442 or (Carnobacterium_maltaromaticum_A35_bc79__testmultiplegenomes.RAST.CDS.4273 or Carnobacterium_maltaromaticum_A35_bc79__testmultiplegenomes.RAST.CDS.4272) or Carnobacterium_maltaromaticum_A35_bc79__testmultiplegenomes.RAST.CDS.4271 | -

Genes: Carnobacterium_maltaromaticum_A35_bc79__testmultiplegenomes.RAST.CDS.4266, Carnobacterium_maltaromaticum_A35_bc79__testmultiplegenomes.RAST.CDS.4269, Carnobacterium_maltaromaticum_A35_bc79__testmultiplegenomes.RAST.CDS.4267, Carnobacterium_maltaromaticum_A35_bc79__testmultiplegenomes.RAST.CDS.4268, Carnobacterium_maltaromaticum_A35_bc79__testmultiplegenomes.RAST.CDS.4264, Carnobacterium_maltaromaticum_A35_bc79__testmultiplegenomes.RAST.CDS.4265, Carnobacterium_maltaromaticum_A35_bc79__testmultiplegenomes.RAST.CDS.4270, Carnobacterium_maltaromaticum_A35_bc79__testmultiplegenomes.RAST.CDS.4274, Carnobacterium_maltaromaticum_A35_bc79__testmultiplegenomes.RAST.CDS.1442, Carnobacterium_maltaromaticum_A35_bc79__testmultiplegenomes.RAST.CDS.4273, Carnobacterium_maltaromaticum_A35_bc79__testmultiplegenomes.RAST.CDS.4272, Carnobacterium_maltaromaticum_A35_bc79__testmultiplegenomes.RAST.CDS.4271